One subsystem of AGORA2 Staphylococcus aureus subsp aureus COL, a genome-scale metabolic model of Staphylococcus aureus subsp aureus COL, version 2.01: 11 reactions and 3 genes.

1. Cobinamide adenyltransferase, EC 2.5.1.17
   ATP + Cobinamide + proton ⇌ Adenosyl cobinamide + triphosphate(5-)  (cytosol)

2. Adenosyl cobinamide kinase, EC 2.7.1.156
   Adenosyl cobinamide + ATP → Adenosyl cobinamide phosphate + ADP + proton  (cytosol)

3. Adenosyl cobinamide phosphate guanyltransferase, EC 2.7.1.156
   Adenosyl cobinamide phosphate + GTP + proton → Adenosine-GDP-cobinamide + Diphosphate  (cytosol)

4. Adenosylcobalamin 5-phosphate synthase, EC 3.1.3.73
   Adenosine-GDP-cobinamide + N1-(alpha-D-ribosyl)-5,6-dimethylbenzimidazole → Adenosylcobalamin + GMP + proton  (cytosol)

5. cob(I)alamin adenosyltransferase, EC 2.5.1.17
   ATP + Cob(I)alamin + proton ⇌ Adenosylcobalamin + triphosphate(5-)  (cytosol)

6. Oxygen Independent coproporphyrinogen-III oxidase, EC 1.3.99.22
   2 S-Adenosyl-L-methionine + Coproporphyrinogen III → 2 Carbon dioxide + 2 5-Deoxyadenosine + 2 L-methionine + Protoporphyrinogen IX  (cytosol)

7. alpha-ribazole 5-phosphate phosphatase, EC 3.1.3.-
   N1-(5-Phospho-alpha-D-ribosyl)-5,6-dimethylbenzimidazole + Water → hydrogenphosphate + N1-(alpha-D-ribosyl)-5,6-dimethylbenzimidazole  (cytosol)

8. S adenosyl L methionine uroporphyrinogen III C methyltransferase
   S-Adenosyl-L-methionine + Uroporphyrinogen III ⇌ S-Adenosyl-L-homocysteine + proton + Precorrin 1  (cytosol)
   Genes: SACOL_RS12570

9. S adenosyl L methionine precorrin 1 C methyltransferase
   S-Adenosyl-L-methionine + Precorrin 1 ⇌ S-Adenosyl-L-homocysteine + dihydrosirohydrochlorin  (cytosol)
   Genes: SACOL_RS12570

10. sirohydrochlorin dehydrogenase (NAD), EC 1.3.1.76, 2.1.1.107
   dihydrosirohydrochlorin + Nicotinamide adenine dinucleotide → proton + Nicotinamide adenine dinucleotide - reduced + sirohydrochlorin  (cytosol)
   Genes: 93062.4.2015_1.peg or 93062.4.2454_2.peg

11. sirohydrochlorin ferrochelatase, EC 2.1.1.107, 1.3.1.76, 4.99.1.4
   Fe2+ + sirohydrochlorin → 3 proton + Siroheme  (cytosol)

Subsystem: Vitamin B12 metabolism